Tropheryma_whipplei_str._Twist_SEED_model (yw595/SEED): Reactions with no subsystem (part 2 of 3)
Organism: Tropheryma whipplei str. Twist
360 reactions and 95 genes.

101. diacylglycerol kinase (n-C18:0) (rxn08299), EC 2.7.1.107
   ATP + 1,2-Diacyl-sn-glycerol dioctadecanoyl <=> ADP + 1,2-dioctadecanoyl-sn-glycerol 3-phosphate  (cytosol)
   Genes: GAPFILLING

102. 1-octadecanoyl-sn-glycerol 3-phosphate O-acyltransferase (n-C18:0) (rxn08088), EC 2.3.1.51
   Octadecanoyl-ACP + 1-octadecanoyl-sn-glycerol 3-phosphate => ACP + 1,2-dioctadecanoyl-sn-glycerol 3-phosphate  (cytosol)
   Genes: peg.214

103. anteisoheptadecanoyl-Diacylglycerol kinase (rxn10254), EC 2.7.1.107
   ATP + 1,2-Dianteisoheptadecanoyl-sn-glycerol <=> ADP + 1,2-dianteisoheptadecanoyl-sn-glycerol 3-phosphate  (cytosol)
   Genes: GAPFILLING

104. 5-methyl-3-oxo-hexanoyl-ACP:NADP+ oxidoreductase (rxn05385), EC 1.1.1.0
   NADPH + H+ + 5-methyl-3-oxo-hexanoyl-ACP <=> NADP + 5-methyl-3-hydroxy-hexanoyl-ACP  (cytosol)
   Genes: peg.313

105. 5-methyl-3-hydroxy-hexanoyl-ACP hydro-lyase (rxn05386), EC 4.2.1.0
   5-methyl-3-hydroxy-hexanoyl-ACP <=> H2O + 5-methyl-trans-hex-2-enoyl-ACP  (cytosol)
   Genes: INITIALGAPFILLING

106. 5-methyl-trans-hex-2-enoyl-ACP:NADP+ oxidoreductase (A-specific) (rxn05387), EC 1.3.1.0
   NADPH + H+ + 5-methyl-trans-hex-2-enoyl-ACP => NADP + 5-methyl-hexanoyl-ACP  (cytosol)
   Genes: peg.321

107. 5-methyl-hexanoyl-ACP:malonyl-[acyl-carrier-protein] C-acyltransferase (decarboxylating) (rxn05388), EC 2.3.1.0
   H+ + Malonyl-acyl-carrierprotein- + 5-methyl-hexanoyl-ACP => CO2 + ACP + 7-methyl-3-oxo-octanoyl-ACP  (cytosol)
   Genes: peg.251

108. 7-methyl-3-oxo-octanoyl-ACP:NADP+ oxidoreductase (rxn05389), EC 1.1.1.0
   NADPH + H+ + 7-methyl-3-oxo-octanoyl-ACP <=> NADP + 7-methyl-3-hydroxy-octanoyl-ACP  (cytosol)
   Genes: peg.313

109. 7-methyl-3-hydroxy-octanoyl-ACP hydro-lyase (rxn05390), EC 4.2.1.0
   7-methyl-3-hydroxy-octanoyl-ACP <=> H2O + 7-methyl-trans-oct-2-enoyl-ACP  (cytosol)
   Genes: INITIALGAPFILLING

110. 7-methyl-trans-oct-2-enoyl-ACP:NADP+ oxidoreductase (A-specific) (rxn05391), EC 1.3.1.0
   NADPH + H+ + 7-methyl-trans-oct-2-enoyl-ACP => NADP + 7-methyl-octanoyl-ACP  (cytosol)
   Genes: peg.321

111. 7-methyl-octanoyl-ACP:malonyl-[acyl-carrier-protein] C-acyltransferase (decarboxylating) (rxn05392), EC 2.3.1.0
   H+ + Malonyl-acyl-carrierprotein- + 7-methyl-octanoyl-ACP => CO2 + ACP + 9-methyl-3-oxo-decanoyl-ACP  (cytosol)
   Genes: peg.251

112. 9-methyl-3-oxo-decanoyl-ACP:NADP+ oxidoreductase (rxn05393), EC 1.1.1.0
   NADPH + H+ + 9-methyl-3-oxo-decanoyl-ACP <=> NADP + 9-methyl-3-hydroxy-decanoyl-ACP  (cytosol)
   Genes: peg.313

113. 9-methyl-3-hydroxy-decanoyl-ACP hydro-lyase (rxn05394), EC 4.2.1.0
   9-methyl-3-hydroxy-decanoyl-ACP <=> H2O + 9-methyl-trans-dec-2-enoyl-ACP  (cytosol)
   Genes: INITIALGAPFILLING

114. 9-methyl-trans-dec-2-enoyl-ACP:NADP+ oxidoreductase (A-specific) (rxn05395), EC 1.3.1.0
   NADPH + H+ + 9-methyl-trans-dec-2-enoyl-ACP => NADP + 9-methyl-decanoyl-ACP  (cytosol)
   Genes: peg.321

115. 9-methyl-decanoyl-ACP:malonyl-[acyl-carrier-protein] C-acyltransferase (decarboxylating) (rxn05396), EC 2.3.1.0
   H+ + Malonyl-acyl-carrierprotein- + 9-methyl-decanoyl-ACP => CO2 + ACP + 11-methyl-3-oxo-dodecanoyl-ACP  (cytosol)
   Genes: peg.251

116. 11-methyl-3-oxo-dodecanoyl-ACP:NADP+ oxidoreductase (rxn05397), EC 1.1.1.0
   NADPH + H+ + 11-methyl-3-oxo-dodecanoyl-ACP <=> NADP + 11-methyl-3-hydroxy-dodecanoyl-ACP  (cytosol)
   Genes: peg.313

117. 11-methyl-3-hydroxy-dodecanoyl-ACP hydro-lyase (rxn05398), EC 4.2.1.0
   11-methyl-3-hydroxy-dodecanoyl-ACP <=> H2O + 11-methyl-trans-dodec-2-enoyl-ACP  (cytosol)
   Genes: INITIALGAPFILLING

118. 11-methyl-trans-dodec-2-enoyl-ACP:NADP+ oxidoreductase (A-specific) (rxn05399), EC 1.3.1.0
   NADPH + H+ + 11-methyl-trans-dodec-2-enoyl-ACP => NADP + 11-methyl-dodecanoyl-ACP  (cytosol)
   Genes: peg.321

119. 11-methyl-dodecanoyl-ACP:malonyl-[acyl-carrier-protein] C-acyltransferase (decarboxylating) (rxn05400), EC 2.3.1.0
   H+ + Malonyl-acyl-carrierprotein- + 11-methyl-dodecanoyl-ACP => CO2 + ACP + 13-methyl-3-oxo-tetra-decanoyl-ACP  (cytosol)
   Genes: peg.251

120. 13-methyl-3-oxo-tetra-decanoyl-ACP:NADP+ oxidoreductase (rxn05401), EC 1.1.1.0
   NADPH + H+ + 13-methyl-3-oxo-tetra-decanoyl-ACP <=> NADP + 13-methyl-3-hydroxy-tetra-decanoyl-ACP  (cytosol)
   Genes: peg.313

121. 13-methyl-3-hydroxy-tetra-decanoyl-ACP hydro-lyase (rxn05402), EC 4.2.1.0
   13-methyl-3-hydroxy-tetra-decanoyl-ACP <=> H2O + 13-methyl-trans-tetra-dec-2-enoyl-ACP  (cytosol)
   Genes: INITIALGAPFILLING

122. 13-methyl-trans-tetra-dec-2-enoyl-ACP:NADP+ oxidoreductase (A-specific) (rxn05403), EC 1.3.1.0
   NADPH + H+ + 13-methyl-trans-tetra-dec-2-enoyl-ACP => NADP + 13-methyl-tetra-decanoyl-ACP  (cytosol)
   Genes: peg.321

123. 13-methyl-tetra-decanoyl-ACP:malonyl-[acyl-carrier-protein] C-acyltransferase (decarboxylating) (rxn05404), EC 2.3.1.0
   H+ + Malonyl-acyl-carrierprotein- + 13-methyl-tetra-decanoyl-ACP => CO2 + ACP + 15-methyl-3-oxo-hexa-decanoyl-ACP  (cytosol)
   Genes: peg.251

124. 15-methyl-3-oxo-hexa-decanoyl-ACP:NADP+ oxidoreductase (rxn05405), EC 1.1.1.0
   NADPH + H+ + 15-methyl-3-oxo-hexa-decanoyl-ACP <=> NADP + 15-methyl-3-hydroxy-hexa-decanoyl-ACP  (cytosol)
   Genes: peg.313

125. 15-methyl-3-hydroxy-hexa-decanoyl-ACP hydro-lyase (rxn05406), EC 4.2.1.0
   15-methyl-3-hydroxy-hexa-decanoyl-ACP <=> H2O + 15-methyl-trans-hexa-dec-2-enoyl-ACP  (cytosol)
   Genes: INITIALGAPFILLING

126. 15-methyl-trans-hexa-dec-2-enoyl-ACP:NADP+ oxidoreductase (A-specific) (rxn05407), EC 1.3.1.0
   NADPH + H+ + 15-methyl-trans-hexa-dec-2-enoyl-ACP => NADP + 15-methyl-hexa-decanoyl-ACP  (cytosol)
   Genes: peg.321

127. 4-methyl-3-oxo-hexanoyl-ACP:NADP+ oxidoreductase (rxn05360), EC 1.1.1.0
   NADPH + H+ + 4-methyl-3-oxo-hexanoyl-ACP <=> NADP + 4-methyl-3-hydroxy-hexanoyl-ACP  (cytosol)
   Genes: peg.313

128. 4-methyl-3-hydroxy-hexanoyl-ACP hydro-lyase (rxn05361), EC 4.2.1.0
   4-methyl-3-hydroxy-hexanoyl-ACP <=> H2O + 4-methyl-trans-hex-2-enoyl-ACP  (cytosol)
   Genes: INITIALGAPFILLING

129. 4-methyl-trans-hex-2-enoyl-ACP:NADP+ oxidoreductase (A-specific) (rxn05362), EC 1.3.1.0
   NADPH + H+ + 4-methyl-trans-hex-2-enoyl-ACP => NADP + 4-methyl-hexanoyl-ACP  (cytosol)
   Genes: peg.321

130. 4-methyl-hexanoyl-ACP:malonyl-[acyl-carrier-protein] C-acyltransferase (decarboxylating) (rxn05363), EC 2.3.1.0
   H+ + Malonyl-acyl-carrierprotein- + 4-methyl-hexanoyl-ACP => CO2 + ACP + 6-methyl-3-oxo-octanoyl-ACP  (cytosol)
   Genes: peg.251

131. 6-methyl-3-oxo-octanoyl-ACP:NADP+ oxidoreductase (rxn05364), EC 1.1.1.0
   NADPH + H+ + 6-methyl-3-oxo-octanoyl-ACP <=> NADP + 6-methyl-3-hydroxy-octanoyl-ACP  (cytosol)
   Genes: peg.313

132. 6-methyl-3-hydroxy-octanoyl-ACP hydro-lyase (rxn05365), EC 4.2.1.0
   6-methyl-3-hydroxy-octanoyl-ACP <=> H2O + 6-methyl-trans-oct-2-enoyl-ACP  (cytosol)
   Genes: INITIALGAPFILLING

133. 6-methyl-trans-oct-2-enoyl-ACP:NADP+ oxidoreductase (A-specific) (rxn05366), EC 1.3.1.0
   NADPH + H+ + 6-methyl-trans-oct-2-enoyl-ACP => NADP + 6-methyl-octanoyl-ACP  (cytosol)
   Genes: peg.321

134. 6-methyl-octanoyl-ACP:malonyl-[acyl-carrier-protein] C-acyltransferase (decarboxylating) (rxn05367), EC 2.3.1.0
   H+ + Malonyl-acyl-carrierprotein- + 6-methyl-octanoyl-ACP => CO2 + ACP + 8-methyl-3-oxo-decanoyl-ACP  (cytosol)
   Genes: peg.251

135. 8-methyl-3-oxo-decanoyl-ACP:NADP+ oxidoreductase (rxn05368), EC 1.1.1.0
   NADPH + H+ + 8-methyl-3-oxo-decanoyl-ACP <=> NADP + 8-methyl-3-hydroxy-decanoyl-ACP  (cytosol)
   Genes: peg.313

136. 8-methyl-3-hydroxy-decanoyl-ACP hydro-lyase (rxn05369), EC 4.2.1.0
   8-methyl-3-hydroxy-decanoyl-ACP <=> H2O + 8-methyl-trans-dec-2-enoyl-ACP  (cytosol)
   Genes: INITIALGAPFILLING

137. 8-methyl-trans-dec-2-enoyl-ACP:NADP+ oxidoreductase (A-specific) (rxn05370), EC 1.3.1.0
   NADPH + H+ + 8-methyl-trans-dec-2-enoyl-ACP => NADP + 8-methyl-decanoyl-ACP  (cytosol)
   Genes: peg.321

138. 8-methyl-decanoyl-ACP:malonyl-[acyl-carrier-protein] C-acyltransferase (decarboxylating) (rxn05371), EC 2.3.1.0
   H+ + Malonyl-acyl-carrierprotein- + 8-methyl-decanoyl-ACP => CO2 + ACP + 10-methyl-3-oxo-dodecanoyl-ACP  (cytosol)
   Genes: peg.251

139. 10-methyl-3-oxo-dodecanoyl-ACP:NADP+ oxidoreductase (rxn05372), EC 1.1.1.0
   NADPH + H+ + 10-methyl-3-oxo-dodecanoyl-ACP <=> NADP + 10-methyl-3-hydroxy-dodecanoyl-ACP  (cytosol)
   Genes: peg.313

140. 10-methyl-3-hydroxy-dodecanoyl-ACP hydro-lyase (rxn05373), EC 4.2.1.0
   10-methyl-3-hydroxy-dodecanoyl-ACP <=> H2O + 10-methyl-trans-dodec-2-enoyl-ACP  (cytosol)
   Genes: INITIALGAPFILLING

141. 10-methyl-trans-dodec-2-enoyl-ACP:NADP+ oxidoreductase (A-specific) (rxn05374), EC 1.3.1.0
   NADPH + H+ + 10-methyl-trans-dodec-2-enoyl-ACP => NADP + 10-methyl-dodecanoyl-ACP  (cytosol)
   Genes: peg.321

142. 10-methyl-dodecanoyl-ACP:malonyl-[acyl-carrier-protein] C-acyltransferase (decarboxylating) (rxn05375), EC 2.3.1.0
   H+ + Malonyl-acyl-carrierprotein- + 10-methyl-dodecanoyl-ACP => CO2 + ACP + 12-methyl-3-oxo-tetra-decanoyl-ACP  (cytosol)
   Genes: peg.251

143. 12-methyl-3-oxo-tetra-decanoyl-ACP:NADP+ oxidoreductase (rxn05376), EC 1.1.1.0
   NADPH + H+ + 12-methyl-3-oxo-tetra-decanoyl-ACP <=> NADP + 12-methyl-3-hydroxy-tetra-decanoyl-ACP  (cytosol)
   Genes: peg.313

144. 12-methyl-3-hydroxy-tetra-decanoyl-ACP hydro-lyase (rxn05377), EC 4.2.1.0
   12-methyl-3-hydroxy-tetra-decanoyl-ACP <=> H2O + 12-methyl-trans-tetra-dec-2-enoyl-ACP  (cytosol)
   Genes: INITIALGAPFILLING

145. 12-methyl-trans-tetra-dec-2-enoyl-ACP:NADP+ oxidoreductase (A-specific) (rxn05378), EC 1.3.1.0
   NADPH + H+ + 12-methyl-trans-tetra-dec-2-enoyl-ACP => NADP + 12-methyl-tetra-decanoyl-ACP  (cytosol)
   Genes: peg.321

146. 12-methyl-tetra-decanoyl-ACP:malonyl-[acyl-carrier-protein] C-acyltransferase (decarboxylating) (rxn05379), EC 2.3.1.0
   H+ + Malonyl-acyl-carrierprotein- + 12-methyl-tetra-decanoyl-ACP => CO2 + ACP + 14-methyl-3-oxo-hexa-decanoyl-ACP  (cytosol)
   Genes: peg.251

147. 14-methyl-3-oxo-hexa-decanoyl-ACP:NADP+ oxidoreductase (rxn05380), EC 1.1.1.0
   NADPH + H+ + 14-methyl-3-oxo-hexa-decanoyl-ACP <=> NADP + 14-methyl-3-hydroxy-hexa-decanoyl-ACP  (cytosol)
   Genes: peg.313

148. 14-methyl-3-hydroxy-hexa-decanoyl-ACP hydro-lyase (rxn05381), EC 4.2.1.0
   14-methyl-3-hydroxy-hexa-decanoyl-ACP <=> H2O + 14-methyl-trans-hexa-dec-2-enoyl-ACP  (cytosol)
   Genes: INITIALGAPFILLING

149. 14-methyl-trans-hexa-dec-2-enoyl-ACP:NADP+ oxidoreductase (A-specific) (rxn05382), EC 1.3.1.0
   NADPH + H+ + 14-methyl-trans-hexa-dec-2-enoyl-ACP => NADP + 14-methyl-hexa-decanoyl-ACP  (cytosol)
   Genes: peg.321

150. 4-methyl-3-oxo-pentanoyl-ACP:NADP+ oxidoreductase (rxn05410), EC 1.1.1.0
   NADPH + H+ + 4-methyl-3-oxo-pentanoyl-ACP <=> NADP + 4-methyl-3-hydroxy-pentanoyl-ACP  (cytosol)
   Genes: peg.313

151. CDP-diacylglycerol synthetase (n-C12:0) (rxn08306), EC 2.7.7.41
   CTP + 1,2-didodecanoyl-sn-glycerol 3-phosphate <=> PPi + CDP-1,2-didodecanoylglycerol  (cytosol)
   Genes: peg.445

152. Heme O synthase (rxn08707), EC 2.5.1.-
   H2O + Heme + Farnesyldiphosphate <=> PPi + hemeO  (cytosol)
   Genes: peg.339

153. Dipeptide transport via ABC system (met-ala) (rxn05536), EC 3.A.1.5.-
   H2O [cytosol] + ATP [cytosol] + met-L-ala-L [extracellular] => ADP [cytosol] + Phosphate [cytosol] + H+ [cytosol] + met-L-ala-L [cytosol]
   Genes: (peg.136 and peg.137) or (peg.140 and peg.141 and peg.142)

154. aminopeptidase (rxn12636)
   H2O + H+ + met-L-ala-L <=> L-Alanine + L-Methionine  (cytosol)
   Genes: (peg.259) or (peg.501)

155. aminopeptidase (rxn12644)
   H2O + ala-L-Thr-L <=> L-Alanine + L-Threonine  (cytosol)
   Genes: (peg.259) or (peg.501)

156. aminopeptidase (rxn12639), EC 3.4.13.18
   H2O + Ala-Gln <=> L-Alanine + L-Glutamine  (cytosol)
   Genes: (peg.259) or (peg.501)

157. aminopeptidase (rxn12641), EC 3.4.13.18
   H2O + L-alanylglycine <=> Glycine + L-Alanine  (cytosol)
   Genes: (peg.259) or (peg.501)

158. aminopeptidase (rxn12634)
   H2O + gly-glu-L <=> L-Glutamate + Glycine  (cytosol)
   Genes: (peg.259) or (peg.501)

159. 4-Aminobutanoate:2-oxoglutarate aminotransferase (rxn01204), EC 2.6.1.19
   2-Oxoglutarate + GABA <=> L-Glutamate + 4-Oxobutanoate  (cytosol)
   Genes: peg.633

160. aminopeptidase (rxn12640)
   H2O + ala-L-glu-L <=> L-Glutamate + L-Alanine  (cytosol)
   Genes: (peg.259) or (peg.501)

161. 10-Formyltetrahydrofolate:L-glutamate ligase (ADP-forming) (rxn01210), EC 6.3.2.12
   ATP + L-Glutamate + 10-Formyltetrahydrofolate => ADP + Phosphate + H+ + 10-Formyl-THF-L-glutamate  (cytosol)
   Genes: peg.476

162. L-Glutamate racemase (rxn00193), EC 5.1.1.3
   L-Glutamate <=> D-Glutamate  (cytosol)
   Genes: GAPFILLING

163. UDP-N-acetylmuramoyl-L-alanine:D-glutamate ligase(ADP-forming) (rxn02008), EC 6.3.2.9
   ATP + D-Glutamate + UDP-N-acetylmuramoyl-L-alanine => ADP + Phosphate + H+ + UDP-N-acetylmuramoyl-L-alanyl-D-glutamate  (cytosol)
   Genes: peg.226

164. aminopeptidase (rxn12633), EC 3.4.13.18
   H2O + ala-L-asp-L <=> L-Alanine + L-Aspartate  (cytosol)
   Genes: (peg.259) or (peg.501)

165. aminopeptidase (rxn12643), EC 3.4.13.18
   H2O + Ala-Leu <=> L-Alanine + L-Leucine  (cytosol)
   Genes: (peg.259) or (peg.501)

166. UDP-N-acetylmuramate:L-alanine ligase (ADP-forming) (rxn02286), EC 6.3.2.8
   ATP + L-Alanine + UDP-MurNAc => ADP + Phosphate + H+ + UDP-N-acetylmuramoyl-L-alanine  (cytosol)
   Genes: peg.229

167. aminopeptidase (rxn12642), EC 3.4.13.18
   H2O + Ala-His <=> L-Alanine + L-Histidine  (cytosol)
   Genes: (peg.259) or (peg.501)

168. L-Alanine:glyoxylate aminotransferase (rxn00272), EC 2.6.1.44
   L-Alanine + Glyoxalate <=> Pyruvate + Glycine  (cytosol)
   Genes: GAPFILLING

169. L-Valine:pyruvate aminotransferase (rxn00904), EC 2.6.1.66
   Pyruvate + L-Valine <=> L-Alanine + 3-Methyl-2-oxobutanoate  (cytosol)
   Genes: GAPFILLING

170. L-Alanine racemase (rxn00283), EC 5.1.1.1
   L-Alanine <=> D-Alanine  (cytosol)
   Genes: GAPFILLING

171. D-AlanineD-Alanine ligase (ADP-forming) (rxn00851), EC 6.3.2.4
   ATP + 2 D-Alanine => ADP + Phosphate + H+ + Ala-Ala  (cytosol)
   Genes: peg.505

172. UDP-N-acetylmuramoyl-L-alanyl-D-glutamyl-meso-2,6- (rxn03164), EC 6.3.2.15
   ATP + Ala-Ala + UDP-N-acetylmuramoyl-L-alanyl-D-gamma-glutamyl-meso-2-6-diaminopimelate => ADP + Phosphate + H+ + UDP-N-acetylmuramoyl-L-alanyl-D-glutamyl-6-carboxy-L-lysyl-D-alanyl- D-alanine  (cytosol)
   Genes: peg.223

173. L-Valine:NAD+ oxidoreductase(deaminating) (rxn01045), EC 1.4.1.9
   H2O + NAD + L-Valine <=> NADH + NH3 + H+ + 3-Methyl-2-oxobutanoate  (cytosol)
   Genes: GAPFILLING

174. D-mannose transport via PEP:Pyr PTS (rxn05610)
   Phosphoenolpyruvate [cytosol] + D-Mannose [extracellular] <=> Pyruvate [cytosol] + D-mannose-6-phosphate [cytosol]
   Genes: AUTOCOMPLETION

175. Gly-Try aminopeptidase (rxn12847), EC 3.4.11.2
   H2O + Gly-Tyr <=> Glycine + L-Tyrosine  (cytosol)
   Genes: (peg.259) or (peg.501)

176. Gly-Phe aminopeptidase (rxn12846), EC 3.4.11.2
   H2O + Gly-Phe <=> Glycine + L-Phenylalanine  (cytosol)
   Genes: (peg.259) or (peg.501)

177. aminopeptidase (rxn12637), EC 3.4.13.18
   H2O + gly-asp-L <=> Glycine + L-Aspartate  (cytosol)
   Genes: (peg.259) or (peg.501)

178. membrane alanyl aminopeptidase (rxn00650), EC 3.4.11.2
   H2O + Cys-Gly <=> Glycine + L-Cysteine  (cytosol)
   Genes: (peg.259) or (peg.501)

179. aminopeptidase (rxn12646), EC 3.4.13.18
   H2O + Gly-Gln <=> Glycine + L-Glutamine  (cytosol)
   Genes: (peg.259) or (peg.501)

180. Gly-Leu aminopeptidase (rxn12845), EC 3.4.11.2
   H2O + Gly-Leu <=> Glycine + L-Leucine  (cytosol)
   Genes: (peg.259) or (peg.501)

181. aminopeptidase (rxn12645)
   H2O + gly-asn-L <=> Glycine + L-Asparagine  (cytosol)
   Genes: (peg.259) or (peg.501)

182. aminopeptidase (rxn12635), EC 3.4.13.18
   H2O + Gly-Met <=> Glycine + L-Methionine  (cytosol)
   Genes: (peg.259) or (peg.501)

183. Gly-Cys aminopeptidase (rxn12844), EC 3.4.11.2
   H2O + Gly-Cys <=> Glycine + L-Cysteine  (cytosol)
   Genes: (peg.259) or (peg.501)

184. thiazole phosphate synthesis (rxn09310)
   ATP + L-Tyrosine + L-Cysteine + 1-deoxy-D-xylulose5-phosphate => H2O + CO2 + PPi + AMP + L-Alanine + 4-Methyl-5--2-phosphoethyl-thiazole + 4-Hydroxy-benzylalcohol  (cytosol)
   Genes: peg.416

185. 5-Methyltetrahydrofolate:L-homocysteine S-methyltransferase (rxn00693), EC 2.1.1.14
   Homocysteine + 5-Methyltetrahydrofolate <=> L-Methionine + Tetrahydrofolate  (cytosol)
   Genes: GAPFILLING

186. 5,6,7,8-Tetrahydrofolate:NADP+ oxidoreductase (rxn00686), EC 1.5.1.3
   NADP + Tetrahydrofolate <=> NADPH + H+ + Dihydrofolate  (cytosol)
   Genes: GAPFILLING

187. Carbon-dioxide:L-glutamine amido-ligase (ADP-forming, (rxn00414), EC 6.3.5.5
   H2O + 2 ATP + L-Glutamine + H2CO3 => 2 ADP + Phosphate + L-Glutamate + H+ + Carbamoylphosphate  (cytosol)
   Genes: peg.365 and peg.366

188. Carbamoyl-phosphate:L-aspartate carbamoyltransferase (rxn01018), EC 2.1.3.2
   L-Aspartate + Carbamoylphosphate => Phosphate + 2 H+ + N-Carbamoyl-L-aspartate  (cytosol)
   Genes: peg.196

189. (S)-Dihydroorotate amidohydrolase (rxn01465), EC 3.5.2.3
   H2O + S-Dihydroorotate <=> H+ + N-Carbamoyl-L-aspartate  (cytosol)
   Genes: peg.367

190. Xanthosine-5'-phosphate:L-glutamine amido-ligase (AMP-forming) (rxn00917), EC 6.3.5.2
   H2O + ATP + L-Glutamine + XMP => PPi + AMP + L-Glutamate + H+ + GMP  (cytosol)
   Genes: GAPFILLING

191. guanylate kinase (GMP:dATP) (rxn09562), EC 2.7.4.8
   dATP + GMP <=> GDP + dADP  (cytosol)
   Genes: peg.363

192. ATP:nucleoside-diphosphate phosphatransferase (rxn00839), EC 2.7.4.6
   ATP + dADP <=> ADP + dATP  (cytosol)
   Genes: peg.475

193. L-Aspartate 1-carboxy-lyase (rxn00346), EC 4.1.1.15
   L-Aspartate + H+ => CO2 + beta-Alanine  (cytosol)
   Genes: GAPFILLING

194. L-Aspartate ammonia-lyase (rxn00347), EC 4.3.1.1
   L-Aspartate <=> NH3 + Fumarate  (cytosol)
   Genes: GAPFILLING

195. L-aspartate:NADP+ oxidoreductase (deaminating) (rxn05117), EC 1.4.1.21
   NADP + L-Aspartate => NADPH + 2 H+ + Iminoaspartate  (cytosol)
   Genes: GAPFILLING

196. quinolinate synthase (rxn02988), EC 2.5.1.72
   Glycerone-phosphate + Iminoaspartate => 2 H2O + Phosphate + H+ + Quinolinate  (cytosol)
   Genes: GAPFILLING

197. Nicotinate-nucleotide:pyrophosphate phosphoribosyltransferase (rxn02402), EC 2.4.2.19
   2 H+ + PRPP + Quinolinate => CO2 + PPi + Nicotinate ribonucleotide  (cytosol)
   Genes: GAPFILLING

198. Dipeptide transport via ABC system (gly-asp) (rxn05537), EC 3.6.3.23
   H2O [cytosol] + ATP [cytosol] + gly-asp-L [extracellular] => ADP [cytosol] + Phosphate [cytosol] + H+ [cytosol] + gly-asp-L [cytosol]
   Genes: (peg.136 and peg.137) or (peg.140 and peg.141 and peg.142)

199. L-Valine-ABC transport (rxn05168), EC 3.6.3.22
   H2O [cytosol] + ATP [cytosol] + L-Valine [extracellular] => ADP [cytosol] + Phosphate [cytosol] + H+ [cytosol] + L-Valine [cytosol]
   Genes: peg.557 and peg.558 and peg.559 and peg.560 and peg.561

200. Dipeptide transport via ABC system (ala-asp) (rxn05533), EC 3.6.3.23, 3.A.1.5.-
   H2O [cytosol] + ATP [cytosol] + ala-L-asp-L [extracellular] => ADP [cytosol] + Phosphate [cytosol] + H+ [cytosol] + ala-L-asp-L [cytosol]
   Genes: (peg.136 and peg.137) or (peg.140 and peg.141 and peg.142)

201. Ribonucleotide reductase: GDP (rxn05233), EC 1.17.4.1
   GDP + trdrd => H2O + dGDP + trdox  (cytosol)
   Genes: peg.682 and peg.683

202. ATP:nucleoside-diphosphate phosphatransferase (rxn01353), EC 2.7.4.6
   ATP + dGDP <=> ADP + dGTP  (cytosol)
   Genes: peg.475

203. Dipeptide transport via ABC system (ala-leu) (rxn05544), EC 3.6.3.23, 3.A.1.5.-
   H2O [cytosol] + ATP [cytosol] + Ala-Leu [extracellular] => ADP [cytosol] + Phosphate [cytosol] + H+ [cytosol] + Ala-Leu [cytosol]
   Genes: (peg.136 and peg.137) or (peg.140 and peg.141 and peg.142)

204. ATP:GTP 3'-pyrophosphotransferase (rxn00303), EC 2.7.6.5
   ATP + GTP <=> AMP + Guanosine 5'-triphosphate,3'-diphosphate  (cytosol)
   Genes: peg.275

205. isohexadecanoyl-lipoteichoic acid synthesis (n=24), linked, N-acetylglucosamine substituted (rxn10315), EC 2.7.8.-
   24 UDP-N-acetylglucosamine + Isohexadecanoyllipoteichoic acid (n=24), linked, unsubstituted <=> 24 UDP + Isohexadecanoyllipoteichoic acid (n=24), linked, N-acetyl-D-glucosamine  (cytosol)
   Genes: peg.432

206. ATP:nicotinamide-nucleotide adenylyltransferase (rxn00105), EC 2.7.7.18
   ATP + Nicotinamide ribonucleotide <=> NAD + PPi  (cytosol)
   Genes: peg.469

207. 2,3-Dihydroxy-3-methylbutanoate:NADP+ oxidoreductase (isomerizing) (rxn02186), EC 1.1.1.86
   NADPH + H+ + ALCTT <=> NADP + 2,3-Dihydroxy-isovalerate  (cytosol)
   Genes: peg.207

208. Gly-Cys ABC transporters (rxn12848), EC 3.A.1.5.-
   H2O [cytosol] + ATP [cytosol] + Gly-Cys [extracellular] => ADP [cytosol] + Phosphate [cytosol] + Gly-Cys [cytosol]
   Genes: (peg.136 and peg.137) or (peg.140 and peg.141 and peg.142)

209. L-Leucine-ABC transport (rxn05161), EC 3.6.3.22
   H2O [cytosol] + ATP [cytosol] + L-Leucine [extracellular] => ADP [cytosol] + Phosphate [cytosol] + H+ [cytosol] + L-Leucine [cytosol]
   Genes: peg.557 and peg.558 and peg.559 and peg.560 and peg.561

210. Undecaprenyl-diphospho-N-acetylmuramoyl-(N-acetylglucosamine)- (rxn03406), EC 6.3.1.2
   ATP + NH3 + Undecaprenyl-diphospho-N-acetylmuramoyl-(N-acetylglucosamine)-L-alanyl-D-glutamyl-L-lysyl-D-alanyl-D-alanine => ADP + Phosphate + H+ + Undecaprenyl-diphospho-N-acetylmuramoyl-(N-acetylglucosamine)-L-alanyl-D-glutaminyl-L-lysyl-D-alanyl-D-alanine  (cytosol)
   Genes: peg.261

211. NADH dehydrogenase (demethylmenaquinone-8 & 0 protons) (rxn08976), EC 1.6.5.2, 1.6.5.3
   NADH + H+ + 2-Demethylmenaquinone 8 => NAD + 2-Demethylmenaquinol 8  (cytosol)
   Genes: peg.780

212. NADH dehydrogenase (demethylmenaquinone-8 & 2.8 protons) (rxn10124), EC 1.6.5.3
   NADH [cytosol] + 3.8 H+ [cytosol] + 2-Demethylmenaquinone 8 [cytosol] <=> NAD [cytosol] + 2.8 H+ [extracellular] + 2-Demethylmenaquinol 8 [cytosol]
   Genes: GAPFILLING

213. Dipeptide transport via ABC system (ala-gly) (rxn05542), EC 3.6.3.23, 3.A.1.5.-
   H2O [cytosol] + ATP [cytosol] + L-alanylglycine [extracellular] => ADP [cytosol] + Phosphate [cytosol] + H+ [cytosol] + L-alanylglycine [cytosol]
   Genes: (peg.136 and peg.137) or (peg.140 and peg.141 and peg.142)

214. NCAIR synthetase and NCAIR mutase (rxn05229)
   ATP + H2CO3 + AIR => ADP + Phosphate + H+ + 5'-Phosphoribosyl-4-carboxy-5-aminoimidazole  (cytosol)
   Genes: peg.26 and peg.27

215. ATP synthase (four protons for one ATP) (rxn10042), EC 3.6.3.14, 7.1.2.2
   ADP [cytosol] + Phosphate [cytosol] + 4 H+ [extracellular] <=> H2O [cytosol] + ATP [cytosol] + 3 H+ [cytosol]
   Genes: peg.423 and peg.424 and peg.425 and peg.426 and peg.427 and peg.428 and peg.429 and peg.430 and peg.431

216. 1-tetradecanoyl-sn-glycerol 3-phosphate O-acyltransferase (n-C14:0) (rxn08084), EC 2.3.1.51
   Myristoyl-ACP + 1-tetradecanoyl-sn-glycerol 3-phosphate => ACP + 1,2-ditetradecanoyl-sn-glycerol 3-phosphate  (cytosol)
   Genes: peg.214

217. Dipeptide transport via ABC system (cgly) (rxn05539), EC 3.6.3.23, 3.A.1.5.-
   H2O [cytosol] + ATP [cytosol] + Cys-Gly [extracellular] => ADP [cytosol] + Phosphate [cytosol] + H+ [cytosol] + Cys-Gly [cytosol]
   Genes: (peg.136 and peg.137) or (peg.140 and peg.141 and peg.142)

218. Gly-Phe ABC transporters (rxn12850), EC 3.A.1.5.-
   H2O [cytosol] + ATP [cytosol] + Gly-Phe [extracellular] => ADP [cytosol] + Phosphate [cytosol] + Gly-Phe [cytosol]
   Genes: (peg.136 and peg.137) or (peg.140 and peg.141 and peg.142)

219. Octodecanoyl-ACP:NADP+ oxidoreductase (A-specific) (rxn05463), EC 1.3.1.0
   NADPH + H+ + trans-Octodec-2-enoyl-ACP => NADP + Octodecanoyl-ACP  (cytosol)
   Genes: peg.321

220. N-Ribosylnicotinamide:orthophosphate ribosyltransferase (rxn01646), EC 2.4.2.1
   Phosphate + N-Ribosylnicotinamide <=> Nicotinamide + Ribose 1-phosphate  (cytosol)
   Genes: peg.18

221. Nicotinate D-ribonucleoside:orthophosphate ribosyltransferase (rxn01647), EC 2.4.2.1
   Phosphate + Nicotinate D-ribonucleoside <=> Niacin + Ribose 1-phosphate  (cytosol)
   Genes: peg.18

222. O-Phospho-4-hydroxy-L-threonine phospho-lyase (adding water) (rxn03446), EC 4.2.3.1
   H2O + 4-(Phosphonooxy)-threonine => Phosphate + H+ + 4-Hydroxy-L-threonine  (cytosol)
   Genes: peg.438

223. Thiamin-ABC transport (rxn05177), EC 7.6.2.p
   H2O [cytosol] + ATP [cytosol] + Thiamin [extracellular] => ADP [cytosol] + Phosphate [cytosol] + H+ [cytosol] + Thiamin [cytosol]
   Genes: peg.407 and peg.408

224. palmitoyl-lipoteichoic acid synthesis (n=24), linked, N-acetylglucosamine substituted (rxn10307), EC 2.7.8.-
   24 UDP-N-acetylglucosamine + Palmitoyllipoteichoic acid (n=24), linked, unsubstituted <=> 24 UDP + Palmitoyllipoteichoic acid (n=24), linked, N-acetyl-D-glucosamine  (cytosol)
   Genes: peg.432

225. myristoyl-lipoteichoic acid synthesis (n=24), linked, N-acetylglucosamine substituted (rxn10308), EC 2.7.8.-
   24 UDP-N-acetylglucosamine + Myristoyllipoteichoic acid (n=24), linked, unsubstituted <=> 24 UDP + Myristoyllipoteichoic acid (n=24), linked, N-acetyl-D-glucosamine  (cytosol)
   Genes: peg.432

226. 1-hexadec-7-enoyl-sn-glycerol 3-phosphate O-acyltransferase (n-C16:1) (rxn08087), EC 2.3.1.51
   Hexadecenoyl-ACP + 1-hexadec-9-enoyl-sn-glycerol 3-phosphate => ACP + 1,2-dihexadec-9-enoyl-sn-glycerol 3-phosphate  (cytosol)
   Genes: peg.214

227. CDP-diacylglycerol synthetase (n-C16:1) (rxn08310), EC 2.7.7.41
   CTP + 1,2-dihexadec-9-enoyl-sn-glycerol 3-phosphate <=> PPi + CDP-1,2-dihexadec-9-enoylglycerol  (cytosol)
   Genes: peg.445

228. cytochrome oxidase bo3 (ubiquinol-8: 2.5 protons) (rxn10113)
   0.5 O2 [cytosol] + 2.5 H+ [cytosol] + Ubiquinol-8 [cytosol] => H2O [cytosol] + 2.5 H+ [extracellular] + Ubiquinone-8 [cytosol]
   Genes: peg.248 and peg.249